Polyketide sugar unit biosynthesis - Cardinium endosymbiont of Oedothorax gibbosus
KEGG pathway ceng00523
Organism: Cardinium endosymbiont of Oedothorax gibbosus (Prokaryotes > Bacteria > Bacteroidota > Cardinium)
Genes are placed on KEGG's reference pathway by orthology. The organism may not use every step.
Only part of this genome's gene assignments is listed here.
Class: Metabolism > Metabolism of terpenoids and polyketides

dTDP-L-Rha biosynthesis, Glc-1P => dTDP-L-Rha (module M00793, partly present):
Step 1: D-Glucose 1-phosphate => dTDP-glucose. Reaction R02328.
Step 2: dTDP-glucose => dTDP-4-oxo-6-deoxy-D-glucose. dTDP-glucose <=> dTDP-4-oxo-6-deoxy-D-glucose + H2O (R06513, EC 4.2.1.46). Catalysed by dTDP-glucose 4,6-dehydratase: rffG (CAOE_0329).
Step 3: dTDP-4-oxo-6-deoxy-D-glucose <=> dTDP-4-dehydro-beta-L-rhamnose (R06514, EC 5.1.3.13). Catalysed by dTDP-4-dehydrorhamnose 3,5-epimerase: rfbC (CAOE_0012).
Step 4: dTDP-4-dehydro-beta-L-rhamnose => dTDP-L-rhamnose. dTDP-L-rhamnose + NADP+ <=> dTDP-4-dehydro-beta-L-rhamnose + NADPH + H+ (R02777, EC 1.1.1.133). Catalysed by dTDP-4-dehydrorhamnose reductase: rfbD (CAOE_0404).
